Tetrahydrobiopterin metabolism in Escherichia coli KTE132
Subsystem of AGORA2 Escherichia coli KTE132, a genome-scale metabolic model of Escherichia coli KTE132, version 2.01. It holds 3 reactions and 2 genes.

- 6,7-dihydrobiopterin + H+ + NADH => NAD+ + 5,6,7,8-tetrahydrobiopterin in the cytosol. 6, 7-Dihydropteridine Reductase (EC 1.5.1.34), encoded by A1YI_RS18890. MetaNetX MNXR97436.
- GTP + H2O => 7,8-dihydroneopterin 3-triphosphate(4-) + Formate + H+ in the cytosol. GTP Cyclohydrolase I (EC 3.5.4.16), encoded by 1182716.3.3056_1.peg. Rhea 17476; KEGG R00424; MetaNetX MNXR100453.
- 6,7-dihydrobiopterin + H+ + NADPH => NADP+ + 5,6,7,8-tetrahydrobiopterin in the cytosol. NADPH:6, 7-Dihydropteridine Oxidoreductase Ec:1.5.1.34, encoded by A1YI_RS18890. MetaNetX MNXR105334.